One subsystem of iRR1083 (opencobra/m_model_collection), a genome-scale metabolic model of Salmonella enterica subsp. enterica serovar Typhimurium str. LT2: 8 reactions and 7 genes.
The model file names no subsystems; reactions are grouped by the subsystem or pathway that their identifiers have in BiGG, VMH, KEGG or MetaCyc, so a group may be only a fragment of its pathway.

1. sulfate adenylyltransferase, EC 2.7.7.4
   H2O + Sulfate + ATP + GTP => Diphosphate + Phosphate + GDP + Adenosine 5 phosphosulfate  (cytosol)
   Genes: cysN [STM2934] and cysD [STM2935]

2. adenylyl sulfate kinase, EC 2.7.1.25
   ATP + Adenosine 5 phosphosulfate => 3 Phosphoadenylyl sulfate + H + ADP  (cytosol)
   Genes: cysC [STM2933]

3. phosphoadenylyl sulfate reductase thioredoxin, EC 1.8.4.8
   3 Phosphoadenylyl sulfate + Reduced thioredoxin => Sulfite + 2 H + Oxidized thioredoxin + Adenosine 3 5 bisphosphate  (cytosol)
   Genes: cysH [STM2946]

4. 3 5 bisphosphate nucleotidase, EC 3.1.3.7, 3.1.3.97
   H2O + Adenosine 3 5 bisphosphate => Phosphate + AMP  (cytosol)

5. S sulfo L cysteine sulfite lyase
   2 Reduced glutathione + S Sulfo L cysteine <=> Sulfite + Oxidized glutathione + H + L Cysteine  (cytosol)

6. serine O acetyltransferase, EC 2.3.1.30
   Acetyl CoA + L Serine <=> O Acetyl L serine + CoA  (cytosol)
   Genes: cysE [STM3699]

7. cysteine synthase, EC 2.5.1.47, 2.5.1.65
   Hydrogen sulfide + O Acetyl L serine => Acetate + L Cysteine  (cytosol)
   Genes: cysM [STM2440] or cysK [STM2430]

8. O acetyl L serine sulfhydrylase, EC 2.5.1.47
   Thiosulfate + O Acetyl L serine => Acetate + S Sulfo L cysteine  (cytosol)
   Genes: cysM [STM2440]

Genes: cysC, cysM, cysK, cysH, cysN, cysD, cysE

Subsystem: Cysteine Metabolism